Reactions with no subsystem in Anaeromyxobacter dehalogenans (part 3 of 3)
Subsystem of Anaeromyxobacter dehalogenans 2CP-C (ModelSEED/ProjectNotebooks), a genome-scale metabolic model of Anaeromyxobacter dehalogenans. It holds 397 reactions and 285 genes.

reaction | equation | compartment | EC | gene rule | PMID
rxn08083: 1-tetradecanoyl-sn-glycerol 3-phosphate O-acyltransferase (n-C12:0) | 1-dodecanoyl-sn-glycerol 3-phosphate + Dodecanoyl-ACP -> 1,2-didodecanoyl-sn-glycerol 3-phosphate + ACP | cytosol | 2.3.1.51 | peg_253 or peg_1595 or peg_2070 or peg_3913 | -
rxn08294: diacylglycerol kinase (n-C12:0) | ATP + 1,2-Diacyl-sn-glycerol didodecanoyl <-> 1,2-didodecanoyl-sn-glycerol 3-phosphate + ADP | cytosol | 2.7.1.107 | peg_760 | -
rxn08306: CDP-diacylglycerol synthetase (n-C12:0) | 1,2-didodecanoyl-sn-glycerol 3-phosphate + CTP <-> CDP-1,2-didodecanoylglycerol + PPi | cytosol | 2.7.7.41 | peg_3572 | -
rxn09205: Phosphatidylserine syntase (n-C12:0) | CDP-1,2-didodecanoylglycerol + L-Serine -> H+ + phosphatidylserine didodecanoyl + CMP | cytosol | 2.7.8.8 | peg_3600 | -
rxn09197: Phosphatidylserine decarboxylase (n-C12:0) | 2 H+ + phosphatidylserine didodecanoyl <-> phosphatidylethanolamine didodecanoyl + CO2 | cytosol | 4.1.1.65 | peg_1504 | -
rxn08548: glycerol-3-phosphate acyltransferase (C14:1) | Glycerol-3-phosphate + Tetradecenoyl-ACP -> ACP + 1-tetradec-7-enoyl-sn-glycerol 3-phosphate | cytosol | 2.3.1.15 | peg_1285 or peg_2743 or peg_4180 | -
rxn08085: 1-tetradec-7-enoyl-sn-glycerol 3-phosphate O-acyltransferase (n-C14:1) | 1-tetradec-7-enoyl-sn-glycerol 3-phosphate + Tetradecenoyl-ACP -> ACP + 1,2-ditetradec-7-enoyl-sn-glycerol 3-phosphate | cytosol | 2.3.1.51 | peg_253 or peg_1595 or peg_2070 or peg_3913 | -
rxn08296: diacylglycerol kinase (n-C14:1) | ATP + 1,2-Diacyl-sn-glycerol ditetradec-7-enoyl <-> ADP + 1,2-ditetradec-7-enoyl-sn-glycerol 3-phosphate | cytosol | 2.7.1.107 | peg_760 | -
rxn08308: CDP-diacylglycerol synthetase (n-C14:1) | CTP + 1,2-ditetradec-7-enoyl-sn-glycerol 3-phosphate <-> PPi + CDP-1,2-ditetradec-7-enoylglycerol | cytosol | 2.7.7.41 | peg_3572 | -
rxn09207: Phosphatidylserine syntase (n-C14:1) | L-Serine + CDP-1,2-ditetradec-7-enoylglycerol -> phosphatidylserine ditetradec-7-enoyl + H+ + CMP | cytosol | 2.7.8.8 | peg_3600 | -
rxn09199: Phosphatidylserine decarboxylase (n-C14:1) | phosphatidylserine ditetradec-7-enoyl + 2 H+ <-> phosphatidylethanolamine ditetradec-7-enoyl + CO2 | cytosol | 4.1.1.65 | peg_1504 | -
rxn08547: glycerol-3-phosphate acyltransferase (C14:0) | Myristoyl-ACP + Glycerol-3-phosphate -> 1-tetradecanoyl-sn-glycerol 3-phosphate + ACP | cytosol | 2.3.1.15 | peg_1285 or peg_2743 or peg_4180 | -
rxn08549: glycerol-3-phosphate acyltransferase (C16:0) | Glycerol-3-phosphate + Palmitoyl-ACP -> 1-hexadecanoyl-sn-glycerol 3-phosphate + ACP | cytosol | 2.3.1.15 | peg_1285 or peg_2743 or peg_4180 | -
rxn08086: 1-hexadecanoyl-sn-glycerol 3-phosphate O-acyltransferase (n-C16:0) | 1-hexadecanoyl-sn-glycerol 3-phosphate + Palmitoyl-ACP -> 1,2-dihexadecanoyl-sn-glycerol 3-phosphate + ACP | cytosol | 2.3.1.51 | peg_253 or peg_1595 or peg_2070 or peg_3913 | -
rxn10211: palmitoyl-1-acylglycerol-3-phosphate O-acyltransferase | Palmitoyl-CoA + 1-hexadecanoyl-sn-glycerol 3-phosphate -> 1,2-dihexadecanoyl-sn-glycerol 3-phosphate + CoA | cytosol | 2.3.1.51 | peg_253 or peg_1595 or peg_2070 or peg_3913 | -
rxn10202: palmitoyl-glycerol-3-phosphate O-acyltransferase | Palmitoyl-CoA + Glycerol-3-phosphate -> 1-hexadecanoyl-sn-glycerol 3-phosphate + CoA | cytosol | 2.3.1.15 | peg_1285 or peg_2743 or peg_4180 | -
rxn08821: Lysophospholipase L2 (2-acylglycerophosphotidate, n-C16:1) | H2O + 2-hexadec-9-enoyl-sn-glycerol 3-phosphate <-> hexadecenoate + Glycerol-3-phosphate + H+ | cytosol | 3.1.1.5 | peg_3560 | -
rxn08820: Lysophospholipase L2 (2-acylglycerophosphotidate, n-C16:0) | 2-hexadecanoyl-sn-glycerol 3-phosphate + H2O <-> Palmitate + Glycerol-3-phosphate + H+ | cytosol | 3.1.1.5 | peg_3560 | -
rxn08823: Lysophospholipase L2 (2-acylglycerophosphotidate, n-C18:1) | 2-octadec-11-enoyl-sn-glycerol 3-phosphate + H2O <-> octadecenoate + Glycerol-3-phosphate + H+ | cytosol | 3.1.1.5 | peg_3560 | -
rxn08822: Lysophospholipase L2 (2-acylglycerophosphotidate, n-C18:0) | 2-octadecanoyl-sn-glycerol 3-phosphate + H2O <-> ocdca + Glycerol-3-phosphate + H+ | cytosol | 3.1.1.5 | peg_3560 | -
rxn08818: Lysophospholipase L2 (2-acylglycerophosphotidate, n-C14:0) | 2-tetradecanoyl-sn-glycerol 3-phosphate + H2O <-> Glycerol-3-phosphate + H+ + Myristic acid | cytosol | 3.1.1.5 | peg_3560 | -
rxn08817: Lysophospholipase L2 (2-acylglycerophosphotidate, n-C12:0) | 2-dodecanoyl-sn-glycerol 3-phosphate + H2O <-> ddca + Glycerol-3-phosphate + H+ | cytosol | 3.1.1.5 | peg_3560 | -
rxn08819: Lysophospholipase L2 (2-acylglycerophosphotidate, n-C14:1) | 2-tetradec-7-enoyl-sn-glycerol 3-phosphate + H2O <-> tetradecenoate + Glycerol-3-phosphate + H+ | cytosol | 3.1.1.5 | peg_3560 | -
rxn08840: Lysophospholipase L2 (2-acylglycerophosphoethanolamine, n-C14:1) | 2-Acyl-sn-glycero-3-phosphoethanolamine tetradec-7-enoyl + H2O <-> tetradecenoate + H+ + Glycerophosphoethanolamine | cytosol | 3.1.1.5 | peg_3560 | -
rxn10372: Lysophospholipase L2 (2-acylglycerophosphoethanolamine, n-C18:0) | 2-Acyl-sn-glycero-3-phosphoethanolamine (n-C18:0) + H2O <-> ocdca_C18H35O2 + H+ + Glycerophosphoethanolamine | cytosol | - | peg_3560 | -
rxn08838: Lysophospholipase L2 (2-acylglycerophosphoethanolamine, n-C12:0) | 2-Acyl-sn-glycero-3-phosphoethanolamine dodecanoyl + H2O <-> ddca + H+ + Glycerophosphoethanolamine | cytosol | 3.1.1.5 | peg_3560 | -
rxn08839: Lysophospholipase L2 (2-acylglycerophosphoethanolamine, n-C14:0) | 2-Acyl-sn-glycero-3-phosphoethanolamine tetradecanoyl + H2O <-> H+ + Glycerophosphoethanolamine + Myristic acid | cytosol | 3.1.1.5 | peg_3560 | -
rxn08841: Lysophospholipase L2 (2-acylglycerophosphoethanolamine, n-C16:0) | 2-Acyl-sn-glycero-3-phosphoethanolamine (n-C16:0) + H2O <-> Palmitate + H+ + Glycerophosphoethanolamine | cytosol | 3.1.1.5 | peg_3560 | -
rxn08848: Lysophospholipase L2 (2-acylglycerophosphoglycerol, n-C16:0) | 2-Acyl-sn-glycero-3-phosphoglycerol hexadecanoyl + H2O <-> Palmitate + Glycerophosphoglycerol + H+ | cytosol | 3.1.1.5 | peg_3560 | -
rxn08813: Lysophospholipase L1 (2-acylglycerophosphoglycerol, n-C16:0) (periplasm) | 1-Acyl-sn-glycero-3-phosphoglycerol hexadecanoyl + H2O <-> Palmitate + Glycerophosphoglycerol + H+ | cytosol | 3.1.1.5 | peg_3560 | -
rxn08806: Lysophospholipase L1 (2-acylglycerophosphoethanolamine, n-C16:0) (periplasm) | 1-Acyl-sn-glycero-3-phosphoethanolamine hexadecanoyl + H2O <-> Palmitate + H+ + Glycerophosphoethanolamine | cytosol | 3.1.1.5 | peg_3560 | -
rxn08843: Lysophospholipase L2 (2-acylglycerophosphoethanolamine, n-C18:0) | 2-Acyl-sn-glycero-3-phosphoethanolamine (n-C18:0) + H2O <-> ocdca + H+ + Glycerophosphoethanolamine | cytosol | 3.1.1.5 | peg_3560 | -
rxn08842: Lysophospholipase L2 (2-acylglycerophosphoethanolamine, n-C16:1) | 2-Acyl-sn-glycero-3-phosphoethanolamine hexadec-9-enoyl + H2O <-> hexadecenoate + H+ + Glycerophosphoethanolamine | cytosol | 3.1.1.5 | peg_3560 | -
rxn08844: Lysophospholipase L2 (2-acylglycerophosphoethanolamine, n-C18:1) | 2-Acyl-sn-glycero-3-phosphoethanolamine octadec-11-enoyl + H2O <-> octadecenoate + H+ + Glycerophosphoethanolamine | cytosol | 3.1.1.5 | peg_3560 | -
rxn08805: Lysophospholipase L1 (2-acylglycerophosphoethanolamine, n-C14:1) (periplasm) | 1-Acyl-sn-glycero-3-phosphoethanolamine tetradec-7-enoyl + H2O <-> tetradecenoate + H+ + Glycerophosphoethanolamine | cytosol | 3.1.1.5 | peg_3560 | -
rxn08804: Lysophospholipase L1 (2-acylglycerophosphoethanolamine, n-C14:0) (periplasm) | 1-Acyl-sn-glycero-3-phosphoethanolamine tetradecanoyl + H2O <-> H+ + Glycerophosphoethanolamine + Myristic acid | cytosol | 3.1.1.5 | peg_3560 | -
rxn08807: Lysophospholipase L1 (2-acylglycerophosphoethanolamine, n-C16:1) (periplasm) | 1-Acyl-sn-glycero-3-phosphoethanolamine hexadec-9-enoyl + H2O <-> hexadecenoate + H+ + Glycerophosphoethanolamine | cytosol | 3.1.1.5 | peg_3560 | -
rxn08803: Lysophospholipase L1 (2-acylglycerophosphoethanolamine, n-C12:0) (periplasm) | H2O + 1-Acyl-sn-glycero-3-phosphoethanolamine dodecanoyl <-> ddca + H+ + Glycerophosphoethanolamine | cytosol | 3.1.1.5 | peg_3560 | -
rxn08809: Lysophospholipase L1 (2-acylglycerophosphoethanolamine, n-C18:1) (periplasm) | L-2-Lysophosphatidylethanolamine + H2O <-> octadecenoate + H+ + Glycerophosphoethanolamine | cytosol | 3.1.1.5 | peg_3560 | -
rxn09448: fatty-acid--CoA ligase (octadecenoate) | octadecenoate + ATP + H+ + CoA -> Octadecenoyl-CoA + PPi + AMP | cytosol | - | peg_2351 or peg_2896 or peg_1432 or peg_3001 or peg_2878 or peg_922 or peg_2337 or peg_2777 or peg_1161 | -
rxn08851: Lysophospholipase L2 (2-acylglycerophosphoglycerol, n-C18:1) | 2-Acyl-sn-glycero-3-phosphoglycerol octadec-11-enoyl + H2O <-> octadecenoate + Glycerophosphoglycerol + H+ | cytosol | 3.1.1.5 | peg_3560 | -
rxn10373: Lysophospholipase L2 (2-acylglycerophosphoglycerol, n-C18:0) | 2-Acyl-sn-glycero-3-phosphoglycerol octadecanoyl + H2O <-> Glycerophosphoglycerol + ocdca_C18H35O2 + H+ | cytosol | - | peg_3560 | -
rxn10370: Lysophospholipase L1 (2-acylglycerophosphoglycerol, n-C18:0) (periplasm) | H2O + 1-Acyl-sn-glycero-3-phosphoglycerol octadecanoyl <-> Glycerophosphoglycerol + ocdca_C18H35O2 + H+ | cytosol | - | peg_3560 | -
rxn08850: Lysophospholipase L2 (2-acylglycerophosphoglycerol, n-C18:0) | 2-Acyl-sn-glycero-3-phosphoglycerol octadecanoyl + H2O <-> ocdca + Glycerophosphoglycerol + H+ | cytosol | 3.1.1.5 | peg_3560 | -
rxn08815: Lysophospholipase L1 (2-acylglycerophosphoglycerol, n-C18:0) (periplasm) | H2O + 1-Acyl-sn-glycero-3-phosphoglycerol octadecanoyl <-> ocdca + Glycerophosphoglycerol + H+ | cytosol | 3.1.1.5 | peg_3560 | -
rxn08849: Lysophospholipase L2 (2-acylglycerophosphoglycerol, n-C16:1) | 2-Acyl-sn-glycero-3-phosphoglycerol hexadec-9-enoyl + H2O <-> hexadecenoate + Glycerophosphoglycerol + H+ | cytosol | 3.1.1.5 | peg_3560 | -
rxn08845: Lysophospholipase L2 (2-acylglycerophosphoglycerol, n-C12:0) | 2-Acyl-sn-glycero-3-phosphoglycerol dodecanoyl + H2O <-> Glycerophosphoglycerol + ddca + H+ | cytosol | 3.1.1.5 | peg_3560 | -
rxn08810: Lysophospholipase L1 (2-acylglycerophosphoglycerol, n-C12:0) (periplasm) | 1-Acyl-sn-glycero-3-phosphoglycerol dodecanoyl + H2O <-> Glycerophosphoglycerol + ddca + H+ | cytosol | 3.1.1.5 | peg_3560 | -
rxn08847: Lysophospholipase L2 (2-acylglycerophosphoglycerol, n-C14:1) | 2-Acyl-sn-glycero-3-phosphoglycerol tetradec-7-enoyl + H2O <-> tetradecenoate + Glycerophosphoglycerol + H+ | cytosol | 3.1.1.5 | peg_3560 | -
rxn08846: Lysophospholipase L2 (2-acylglycerophosphoglycerol, n-C14:0) | H2O + 2-Acyl-sn-glycero-3-phosphoglycerol tetradecanoyl <-> Glycerophosphoglycerol + H+ + Myristic acid | cytosol | 3.1.1.5 | peg_3560 | -
rxn08816: Lysophospholipase L1 (2-acylglycerophosphoglycerol, n-C18:1) (periplasm) | 1-Acyl-sn-glycero-3-phosphoglycerol octadec-11-enoyl + H2O <-> octadecenoate + Glycerophosphoglycerol + H+ | cytosol | 3.1.1.5 | peg_3560 | -
rxn08812: Lysophospholipase L1 (2-acylglycerophosphoglycerol, n-C14:1) (periplasm) | H2O + 1-Acyl-sn-glycero-3-phosphoglycerol tetradec-7-enoyl <-> tetradecenoate + Glycerophosphoglycerol + H+ | cytosol | 3.1.1.5 | peg_3560 | -
rxn08811: Lysophospholipase L1 (2-acylglycerophosphoglycerol, n-C14:0) (periplasm) | 1-Acyl-sn-glycero-3-phosphoglycerol tetradecanoyl + H2O <-> Glycerophosphoglycerol + H+ + Myristic acid | cytosol | 3.1.1.5 | peg_3560 | -
rxn08814: Lysophospholipase L1 (2-acylglycerophosphoglycerol, n-C16:1) (periplasm) | 1-Acyl-sn-glycero-3-phosphoglycerol hexadec-9-enoyl + H2O <-> hexadecenoate + Glycerophosphoglycerol + H+ | cytosol | 3.1.1.5 | peg_3560 | -
rxn09450: fatty-acid--CoA ligase (hexadecenoate), peroxisomal | ATP + hexadecenoate + H+ + CoA -> Hexadecenoyl-CoA + PPi + AMP | cytosol | - | peg_2351 or peg_2896 or peg_1432 or peg_3001 or peg_2878 or peg_922 or peg_2337 or peg_2777 or peg_1161 | -
rxn09208: Phosphatidylserine syntase (n-C16:0) | L-Serine + CDP-1,2-dihexadecanoylglycerol -> H+ + phosphatidylserine dihexadecanoyl + CMP | cytosol | 2.7.8.8 | peg_3600 | -
rxn09200: Phosphatidylserine decarboxylase (n-C16:0) | 2 H+ + phosphatidylserine dihexadecanoyl <-> phosphatidylethanolamine dihexadecanoyl + CO2 | cytosol | 4.1.1.65 | peg_1504 | -
rxn00574 | 2 H+ + Nitrate -> H2O + Nitrite | cytosol | - | none (spontaneous) | -
rxn10369: Lysophospholipase L1 (2-acylglycerophosphoethanolamine, n-C18:0) (periplasm) | L-2-Lysophosphatidylethanolamine + H+ + H2O -> ocdca_C18H35O2 + Glycerophosphoethanolamine | cytosol | - | peg_3560 | -
rxn10126: succinate dehyrdogenase | FADH2 + Ubiquinone-8 -> FAD + Ubiquinol-8 | cytosol | - | peg_2630 or peg_2629 or peg_2925 or peg_2924 | -
rxn10314: anteisopentadecanoyl-lipoteichoic acid synthesis (n=24), linked, N-acetylglucosamine substituted | Anteisopentadecanoyllipoteichoic acid (n=24), linked, unsubstituted + 24 UDP-N-acetylglucosamine <-> Anteisopentadecanoyllipoteichoic acid (n=24), linked, N-acetyl-D-glucosamine + 24 UDP | cytosol | 2.7.8.- | peg_4263 | -
rxn10313: isopentadecanoyl-lipoteichoic acid synthesis (n=24), linked, N-acetylglucosamine substituted | Isopentadecanoyllipoteichoic acid (n=24), linked, unsubstituted + 24 UDP-N-acetylglucosamine <-> Isopentadecanoyllipoteichoic acid (n=24), linked, N-acetyl-D-glucosamine + 24 UDP | cytosol | 2.7.8.- | peg_4263 | -
rxn10312: isotetradecanoyl-lipoteichoic acid synthesis (n=24), linked, N-acetylglucosamine substituted | Isotetradecanoyllipoteichoic acid (n=24), linked, unsubstituted + 24 UDP-N-acetylglucosamine <-> Isotetradecanoyllipoteichoic acid (n=24), linked, N-acetyl-D-glucosamine + 24 UDP | cytosol | 2.7.8.- | peg_4263 | -
rxn10311: anteisoheptadecanoyl-lipoteichoic acid synthesis (n=24), linked, N-acetylglucosamine substituted | Anteisoheptadecanoyllipoteichoic acid (n=24), linked, unsubstituted + 24 UDP-N-acetylglucosamine <-> Anteisoheptadecanoyllipoteichoic acid (n=24), linked, N-acetyl-D-glucosamine + 24 UDP | cytosol | 2.7.8.- | peg_4263 | -
rxn10310: isoheptadecanoyl-lipoteichoic acid synthesis (n=24), linked, N-acetylglucosamine substituted | Isoheptadecanoyllipoteichoic acid (n=24), linked, unsubstituted + 24 UDP-N-acetylglucosamine <-> Isoheptadecanoyllipoteichoic acid (n=24), linked, N-acetyl-D-glucosamine + 24 UDP | cytosol | 2.7.8.- | peg_4263 | -
rxn09562: guanylate kinase (GMP:dATP) | dATP + GMP <-> dADP + GDP | cytosol | - | peg_2598 | -
rxn10315: isohexadecanoyl-lipoteichoic acid synthesis (n=24), linked, N-acetylglucosamine substituted | Isohexadecanoyllipoteichoic acid (n=24), linked, unsubstituted + 24 UDP-N-acetylglucosamine <-> Isohexadecanoyllipoteichoic acid (n=24), linked, N-acetyl-D-glucosamine + 24 UDP | cytosol | 2.7.8.- | peg_4263 | -
rxn10309: stearoyl-lipoteichoic acid synthesis (n=24), linked, N-acetylglucosamine substituted | Stearoyllipoteichoic acid (n=24), linked, unsubstituted + 24 UDP-N-acetylglucosamine <-> Stearoyllipoteichoic acid (n=24), linked, N-acetyl-D-glucosamine + 24 UDP | cytosol | 2.7.8.- | peg_4263 | -
rxn10308: myristoyl-lipoteichoic acid synthesis (n=24), linked, N-acetylglucosamine substituted | Myristoyllipoteichoic acid (n=24), linked, unsubstituted + 24 UDP-N-acetylglucosamine <-> 24 UDP + Myristoyllipoteichoic acid (n=24), linked, N-acetyl-D-glucosamine | cytosol | 2.7.8.- | peg_4263 | -
rxn10307: palmitoyl-lipoteichoic acid synthesis (n=24), linked, N-acetylglucosamine substituted | Palmitoyllipoteichoic acid (n=24), linked, unsubstituted + 24 UDP-N-acetylglucosamine <-> Palmitoyllipoteichoic acid (n=24), linked, N-acetyl-D-glucosamine + 24 UDP | cytosol | 2.7.8.- | peg_4263 | -
rxn01480: 3-Hydroxy-2-methylpropanoate:NAD+ oxidoreductase | NAD + 3-Hydroxyisobutyrate <-> 3-Oxo-2-methylpropanoate + H+ + NADH | cytosol | 1.1.1.31 | peg_1662 or peg_406 or peg_356 | -
rxn00671: 2-Methyl-3-oxopropanoate:NAD+ oxidoreductase (CoA-propanoylating) | 3-Oxo-2-methylpropanoate + NAD + CoA <-> Propionyl-CoA + NADH + CO2 | cytosol | 1.2.1.27 | peg_2237 | -
rxn01241: Dihydrolipoamide:NAD+ oxidoreductase | NAD + Dihydrolipoamide <-> H+ + NADH + Lipoamide | cytosol | 1.8.1.4 | peg_2198 or peg_1816 | -
rxn10191: D-alanine-poly(phosphoribitol) ligase | 45 ATP + Prenol-45n teichoic acid + 45 D-Alanine -> Prenol-45n teichoic acid-alanine substituted + 45 PPi + 45 AMP | cytosol | 6.1.1.13 | peg_2775 | -
rxn03892: PPTT | Isopentenyldiphosphate + pendp -> all-trans-Hexaprenyl diphosphate + PPi | cytosol | 2.5.1.-, 2.5.1.33 | peg_376 or peg_1093 | -
rxn03891: trans-hexaprenyltranstransferase | Isopentenyldiphosphate + all-trans-Hexaprenyl diphosphate -> all-trans-Heptaprenyl diphosphate + PPi | cytosol | 2.5.1.-, 2.5.1.30 | peg_376 or peg_1093 | -
rxn12008 | Isopentenyldiphosphate + all-trans-Heptaprenyl diphosphate -> PPi + Farnesylfarnesylgeraniol | cytosol | 2.5.1.- | peg_376 or peg_1093 | -
rxn03406: Undecaprenyl-diphospho-N-acetylmuramoyl-(N-acetylglucosamine)- | ATP + NH3 + Undecaprenyl-diphospho-N-acetylmuramoyl-(N-acetylglucosamine)-L-alanyl-D-glutamyl-L-lysyl-D-alanyl-D-alanine -> Phosphate + Undecaprenyl-diphospho-N-acetylmuramoyl-(N-acetylglucosamine)-L-alanyl-D-glutaminyl-L-lysyl-D-alanyl-D-alanine + H+ + ADP | cytosol | 6.3.1.2 | peg_4238 | -
rxn03409: Undecaprenyl-diphospho-N-acetylmuramoyl-(N-acetylglucosamine)- | ATP + NH3 + Undecaprenyl-diphospho-N-acetylmuramoyl--N-acetylglucosamine-L-ala-D-glu-meso-2-6-diaminopimeloyl-D-ala-D-ala -> Undecaprenyl-diphospho-N-acetylmuramoyl-(N-acetylglucosamine)-L-alanyl-D-glutaminyl-meso-2,6-diaminopimeloyl-D-alanyl-D-alanine + Phosphate + H+ + ADP | cytosol | 6.3.1.2 | peg_4238 | -
rxn08708: LPS heptose kinase I (LPS core synthesis) | ATP + heptosyl-heptosyl-kdo2-lipidA <-> phospho-heptosyl-heptosyl-kdo2-lipidA + ADP | cytosol | - | INITIAL | -
rxn08712: heptosyltransferase III (LPS core synthesis) | phospho-heptosyl-heptosyl-kdo2-lipidA + ADP-L-glycero-D-manno-heptose <-> ADP + heptosyl-phospho-heptosyl-heptosyl-kdo2-lipidA | cytosol | - | INITIAL | -
rxn08709: LPS heptose kinase II (LPS core synthesis) | ATP + heptosyl-phospho-heptosyl-heptosyl-kdo2-lipidA <-> phospho-heptosyl-phospho-heptosyl-heptosyl-kdo2-lipidA + ADP | cytosol | - | INITIAL | -
rxn08954: 3-deoxy-D-manno-octulosonic acid transferase III (LPS core biosynthesis) | phospho-heptosyl-phospho-heptosyl-heptosyl-kdo2-lipidA + CMP-KDO <-> kdo-phospho-heptosyl-phospho-heptosyl-heptosyl-kdo2-lipidA + CMP | cytosol | - | INITIAL | -
rxn09225: rhamnosyltransferase I (LPS core biosynthesis) | dTDP-rhamnose + kdo-phospho-heptosyl-phospho-heptosyl-heptosyl-kdo2-lipidA <-> dTDP + inner core oligosaccharide lipid A | cytosol | - | INITIAL | -
rxn10060: NAD kinase (dTTP) | NAD + TTP <-> NADP + dTDP | cytosol | 2.7.1.23 | peg_728 | -
rxn08618: glucosyltransferase I (LPS core synthesis) | UDP-glucose + inner core oligosaccharide lipid A <-> glucosyl-inner core oligosaccharide lipid A + UDP | cytosol | - | INITIAL | -
rxn08583: galactosyltransferase I (LPS core synthesis) | UDP-glucose + glucosyl-inner core oligosaccharide lipid A <-> galactosyl-glucosyl-inner core oligosaccharide lipid A + UDP | cytosol | - | INITIAL | -
rxn08619: glucosyltransferase II (LPS core synthesis) | UDP-glucose + galactosyl-glucosyl-inner core oligosaccharide lipid A <-> glucosyl-galactosyl-glucosyl-inner core oligosaccharide lipid A + UDP | cytosol | - | INITIAL | -
rxn08620: glucosyltransferase III (LPS core synthesis) | glucosyl-galactosyl-glucosyl-inner core oligosaccharide lipid A + UDP-glucose <-> glucosyl-glucosyl-galactosyl-glucosyl-inner core oligosaccharide lipid A + UDP | cytosol | - | INITIAL | -
rxn08713: heptosyltransferase IV (LPS core synthesis) | glucosyl-glucosyl-galactosyl-glucosyl-inner core oligosaccharide lipid A + ADP-L-glycero-D-manno-heptose <-> ADP + core oligosaccharide lipid A | cytosol | - | INITIAL | -
rxn06526: NADPH:protein-disulfide oxidoreductase | NADP + Protein dithiol <-> Protein disulfide + NADPH + H+ | cytosol | 1.8.1.8 | peg_589 | -
rxn05460: 3-Oxooctodecanoyl-ACP:malonyl-[acyl-carrier-protein] C-acyltransferase (decarboxylating) | hexadecanoyl-acp + Malonyl-acyl-carrierprotein- + H+ -> 3-Oxooctodecanoyl-ACP + ACP + CO2 | cytosol | 2.3.1.0 | peg_2742 and peg_2738 | -
rxn05461: 3-Hydroxyoctodecanoyl-ACP:NADP+ oxidoreductase | 3-Oxooctodecanoyl-ACP + NADPH + H+ <-> NADP + 3-Hydroxyoctodecanoyl-ACP | cytosol | 1.1.1.0 | peg_1213 or peg_2740 or peg_3151 or peg_549 | -
rxn05462: trans-Octodec-2-enoyl-ACP hydro-lyase | 3-Hydroxyoctodecanoyl-ACP <-> trans-Octodec-2-enoyl-ACP + H2O | cytosol | 4.2.1.0 | peg_1081 | -
rxn05463: Octodecanoyl-ACP:NADP+ oxidoreductase (A-specific) | trans-Octodec-2-enoyl-ACP + NADPH + H+ -> Octodecanoyl-ACP + NADP | cytosol | 1.3.1.0 | peg_3132 | -
rxn05464: trans-Octodec-2-enoyl-ACP:NAD+ oxidoreductase (A-specific) | trans-Octodec-2-enoyl-ACP + H+ + NADH -> Octodecanoyl-ACP + NAD | cytosol | 1.3.1.0 | peg_3468 | -
rxn04133 | 5-Hydroxyisourate + H2O -> CO2 + (S)(+)-Allantoin_C4H6N4O3 | cytosol | - | none (spontaneous) | -
rxn04132 | 5-Hydroxyisourate + H2O -> (R)-Allantoin + CO2 | cytosol | - | none (spontaneous) | -
rxn05229: NCAIR synthetase and NCAIR mutase | ATP + AIR + H2CO3 -> Phosphate + 5'-Phosphoribosyl-4-carboxy-5-aminoimidazole + H+ + ADP | cytosol | - | peg_2458 | -
rxn08977: NADPH Quinone Reductase (Ubiquinone-8) | Ubiquinone-8 + NADPH + H+ -> NADP + Ubiquinol-8 | cytosol | 1.6.5.2, 1.6.99.6 | peg_2569 | -
rxn02187: 2-Acetolactate methylmutase | ALCTT <-> 2-Oxo-3-hydroxyisovalerate | cytosol | 5.4.99.3 | peg_1969 | -
rxn03236: 4a-hydroxytetrahydrobiopterin hydro-lyase | 4a-Hydroxytetrahydrobiopterin <-> Dihydrobiopterin + H2O | cytosol | 4.2.1.96 | peg_4010 | -
rxn01923: 2-Methylpropanoyl-CoA:oxygen 2,3-oxidoreductase | O2 + 2 Isobutyryl-CoA -> 2 Methacrylyl-CoA + 2 H2O | cytosol | 1.3.99.2 | peg_1659 | -
rxn05293: MECDPDH | 2-C-methyl-D-erythritol2-4-cyclodiphosphate + H+ + NADH -> 1-Hydroxy-2-methyl-2-butenyl 4-diphosphate + NAD + H2O | cytosol | - | peg_3935 | -
rxn05294: DNA synthesis | 0.6684 dCTP + 0.884 dATP + 0.6692 dGTP + 0.8807 TTP <-> DNA + 3.1023 PPi | cytosol | - | peg_781 or peg_1483 or peg_4 or peg_881 or peg_2691 or peg_4331 or peg_724 or peg_1 or peg_2 or peg_717 or peg_1679 or peg_3715 or peg_1678 or peg_3318 or peg_3213 or peg_3576 or peg_3796 or peg_672 or peg_3434 or peg_1195 or peg_79 or peg_96 or peg_3230 or peg_4000 or peg_2322 or peg_691 or peg_196 or peg_4146 or peg_1607 or peg_1904 or peg_1309 or peg_1308 or peg_3625 | -
rxn05295: mRNA synthesis | 0.9496 GTP + 0.5853 CTP + 0.7706 ATP + 0.6331 UTP <-> mRNA + 2.9386 PPi | cytosol | - | peg_4345 and peg_1906 and peg_1097 and peg_1587 and peg_718 and peg_1645 and peg_4031 and peg_1588 and peg_1912 | -
rxn00609: 1L-myo-Inositol-1-phosphate lyase (isomerizing) | Inositol 1-phosphate <-> D-glucose-6-phosphate | cytosol | - | peg_1530 or peg_4135 | -
rxn00558: D-Glucose-6-phosphate ketol-isomerase | D-glucose-6-phosphate <-> D-fructose-6-phosphate | cytosol | 5.3.1.9 | peg_3071 | -
rxn05247: FACOAL140(ISO) | ATP + fa1 + H+ + CoA -> fa1coa + PPi + AMP | cytosol | 6.2.1.3 | peg_2351 or peg_2896 or peg_1432 or peg_3001 or peg_2878 or peg_922 or peg_2337 or peg_2777 or peg_1161 | -
rxn05248: FACOAL150(anteiso) | ATP + H+ + fa4 + CoA -> fa4coa + PPi + AMP | cytosol | 6.2.1.3 | peg_2351 or peg_2896 or peg_1432 or peg_3001 or peg_2878 or peg_922 or peg_2337 or peg_2777 or peg_1161 | -
rxn05249: FACOAL150(ISO) | ATP + H+ + fa3 + CoA -> PPi + fa3coa + AMP | cytosol | 6.2.1.3 | peg_2351 or peg_2896 or peg_1432 or peg_3001 or peg_2878 or peg_922 or peg_2337 or peg_2777 or peg_1161 | -
rxn11932: Nitrous-oxide:(acceptor) oxidoreductase (NO-forming) | Quinol + 2 NO + H+ <-> Nitrous oxide + Chinone + H2O | cytosol | 1.7.99.7 | peg_3168 or peg_3708 or peg_1399 | -
rxn11937: Nitrogen:(NAD) oxidoreductase (N2O-forming) | NADH + Nitrous oxide -> NAD + H2O + N2 | cytosol | 1.7.99.6 | peg_2394 | -
rxn05250: FACOAL160(ISO) | ATP + fa6 + H+ + CoA -> fa6coa + PPi + AMP | cytosol | 6.2.1.3 | peg_2351 or peg_2896 or peg_1432 or peg_3001 or peg_2878 or peg_922 or peg_2337 or peg_2777 or peg_1161 | -
rxn05251: FACOAL170(anteiso) | ATP + H+ + CoA + fa12 -> fa12coa + PPi + AMP | cytosol | 6.2.1.3 | peg_2351 or peg_2896 or peg_1432 or peg_3001 or peg_2878 or peg_922 or peg_2337 or peg_2777 or peg_1161 | -
rxn05252: FACOAL170(ISO) | ATP + fa11 + H+ + CoA -> fa11coa + PPi + AMP | cytosol | 6.2.1.3 | peg_2351 or peg_2896 or peg_1432 or peg_3001 or peg_2878 or peg_922 or peg_2337 or peg_2777 or peg_1161 | -
rxn10014: acyl-CoA dehydrogenase (tetradecanoyl-CoA) | H+ + NADH + (2E)-Tetradecenoyl-CoA -> Myristoyl-CoA + NAD | cytosol | - | peg_1660 or peg_1642 or peg_1412 or peg_358 | -
rxn10013: acyl-CoA dehydrogenase (dodecanoyl-CoA) | (2E)-Dodecenoyl-CoA + H+ + NADH -> NAD + Lauroyl-CoA | cytosol | - | peg_1660 or peg_1642 or peg_1412 or peg_358 | -
rxn10012: acyl-CoA dehydrogenase (decanoyl-CoA) | (2E)-Decenoyl-CoA + H+ + NADH -> Decanoyl-CoA + NAD | cytosol | - | peg_1660 or peg_1642 or peg_1412 or peg_358 | -
rxn10011: acyl-CoA dehydrogenase (octanoyl-CoA) | (2E)-Octenoyl-CoA + H+ + NADH -> Octanoyl-CoA + NAD | cytosol | - | peg_1660 or peg_1642 or peg_1412 or peg_358 | -
rxn08180: Biotin synthase | S-Adenosyl-L-methionine + Dethiobiotin + S -> 5'-Deoxyadenosine + BIOT + L-Methionine + H+ | cytosol | 2.8.1.6 | peg_3442 | -
rxn12638: aminopeptidase | gly-pro-L + H2O -> H+ + Glycine + L-Proline | cytosol | - | peg_1917 or peg_1739 or peg_322 or peg_4221 or peg_3089 or peg_1401 or peg_2358 or peg_2071 or peg_4083 | -
rxn00058: Ferrocytochrome-c:oxygen oxidoreductase | O2 + 4 Cytochrome c2+ + 4 H+ <-> 4 Cytochrome c3+ + 2 H2O | cytosol | 1.7.2.1, 1.9.3.1 | peg_2265 or peg_2264 or peg_1168 or peg_1167 or peg_2267 or peg_2266 or peg_800 or peg_801 or peg_802 or peg_803 | -
rxn05732: acyl-CoA dehydrogenase (hexadecanoyl-CoA) | (2E)-Hexadecenoyl-CoA + H+ + NADH -> Palmitoyl-CoA + NAD | cytosol | - | peg_1660 or peg_1642 or peg_1412 or peg_358 | -
rxn09296: hydrogen peroxide reductase (thioredoxin) | trdrd + H2O2 -> trdox + 2 H2O | cytosol | 1.11.1.- | peg_1022 or peg_2488 or peg_3496 or peg_2193 or peg_1603 | -
rxn01103: 3-Phospho-D-glyceroyl phosphate phosphohydrolase | 1,3-Bisphospho-D-glycerate + H2O -> Phosphate + 3-Phosphoglycerate + 2 H+ | cytosol | 3.6.1.7 | peg_692 | -
rxn10052: adenylate kinase (Inorganic triphosphate) | Triphosphate + H+ + AMP <-> PPi + ADP | cytosol | - | peg_1918 | -
rxn12224: 2-octaprenyl-6-methoxyphenol hydroxylase | O2 + 2-Octaprenyl-6-methoxyphenol -> 2-Octaprenyl-6-methoxy-1,4-benzoquinone + H2O | cytosol | - | GAP | -
rxn05557: iron (III) dicitrate transport via ABC system | 2 Citrate [extracellular space] + ATP [cytosol] + fe3 [extracellular space] + H2O [cytosol] -> fe3 [cytosol] + Phosphate [cytosol] + H+ [cytosol] + ADP [cytosol] + 2 Citrate [cytosol] | several | - | peg_3455 | -
rxn00973: citrate hydro-lyase | Citrate <-> Isocitrate | cytosol | 4.2.1.3 | peg_1175 and peg_3653 | -
rxn02268: (S)-2-methylbutanoyl-CoA:oxygen 2,3-oxidoreductase | O2 + 2 2-Methylbutyryl-CoA -> 2 Tiglyl-CoA + 2 H2O | cytosol | 1.3.99.2 | peg_1660 or peg_1642 or peg_1412 or peg_1659 or peg_358 | -
rxn08808: Lysophospholipase L1 (2-acylglycerophosphoethanolamine, n-C18:0) (periplasm) | L-2-Lysophosphatidylethanolamine + H+ + H2O -> ocdca + Glycerophosphoethanolamine | cytosol | 3.1.1.5 | peg_3560 | -
rxn05740: cpd00155 phosphorylase | Glycogen + Phosphate + H+ <-> Glucose-1-phosphate + glycogen(n-1) | cytosol | - | peg_861 | -
rxn08615: glycogen synthase (ADPGlc) | glycogen(n-1) + ADPglucose <-> Glycogen + ADP | cytosol | 2.4.1.21 | peg_134 | -
rxn06673: Acetyl-CoA:carbon-dioxide ligase (ADP-forming) | Acetyl-CoA + Carboxybiotin-carboxyl-carrier protein <-> Malonyl-CoA + Holo-[carboxylase] | cytosol | 6.4.1.2 | peg_1508 | -
rxn06672: biotin-carboxyl-carrier-protein:carbon-dioxide ligase (ADP-forming) | ATP + Holo-[carboxylase] + H2CO3 <-> Phosphate + H+ + ADP + Carboxybiotin-carboxyl-carrier protein | cytosol | 6.3.4.14 | peg_256 or peg_647 or peg_648 or peg_2380 | -